# Biosynthesis of amino acids - Pseudomonas qingdaonensis
KEGG pathway pqi01230
Organism: Pseudomonas qingdaonensis (Prokaryotes > Bacteria > other Gammaproteobacteria > Pseudomonas)
The steps and any description are KEGG's general ones. This genome's genes are matched to them by orthology.
Only part of this genome's gene assignments is listed here.
Class: Pathway map

This map presents a modular architecture of the biosynthesis pathways of twenty amino acids, which may be viewed as consisting of the core part and its extensions. The core part is the KEGG module for conversion of three-carbon compounds from glyceraldehyde-3P to pyruvate, together with the pathways around serine and glycine. This KEGG module is the most conserved one in the KEGG MODULE database and is found in almost all the completely sequenced genomes. The extensions are the pathways containing the reaction modules RM001, RM033, RM032, and RM002 for biosynthesis of branched-chain amino acids (left) and basic amino acids (bottom), and the pathways for biosynthesis of histidine and aromatic amino acids (top right). It is interesting to note that the so-called essential amino acids that cannot be synthesized in human and other organisms generally appear in these extensions. Furthermore, the bottom extension of basic amino acids appears to be most divergent containing multiple pathways for lysine biosynthesis and multiple gene sets for arginine biosynthesis.

## Valine/isoleucine biosynthesis, pyruvate => valine / 2-oxobutanoate => isoleucine (module M00019, complete in this genome)
1. Pyruvate => (S)-2-Acetolactate. (S)-2-Acetolactate + CO2 <=> 2 Pyruvate (R00226, EC 2.2.1.6). Catalysed by acetolactate synthase I/II/III large subunit: KH389_11305, KH389_11570, KH389_21500, KH389_22970; acetolactate synthase I/III small subunit: ilvN (KH389_22965).
2. (S)-2-Acetolactate <=> 3-Hydroxy-3-methyl-2-oxobutanoic acid (R05071, EC 1.1.1.86). Catalysed by ketol-acid reductoisomerase: ilvC (KH389_22960).
3. 3-Hydroxy-3-methyl-2-oxobutanoic acid => (R)-2,3-Dihydroxy-3-methylbutanoate. (R)-2,3-Dihydroxy-3-methylbutanoate + NADP+ <=> 3-Hydroxy-3-methyl-2-oxobutanoic acid + NADPH + H+ (R04440, EC 1.1.1.86). Catalysed by ketol-acid reductoisomerase: ilvC.
  Alternative to steps 2-3: (S)-2-Acetolactate => (R)-2,3-Dihydroxy-3-methylbutanoate. (R)-2,3-Dihydroxy-3-methylbutanoate + NADP+ <=> (S)-2-Acetolactate + NADPH + H+ (R04439, EC 1.1.1.86). Catalysed by ketol-acid reductoisomerase: ilvC.
4. (R)-2,3-Dihydroxy-3-methylbutanoate => 3-Methyl-2-oxobutanoic acid. (R)-2,3-Dihydroxy-3-methylbutanoate <=> 3-Methyl-2-oxobutanoic acid + H2O (R04441, EC 4.2.1.9). Catalysed by dihydroxy-acid dehydratase: ilvD (KH389_25565).
5. 3-Methyl-2-oxobutanoic acid <=> L-Valine. L-Valine + 2-Oxoglutarate <=> 3-Methyl-2-oxobutanoic acid + L-Glutamate (R01214, EC 2.6.1.42). Catalysed by branched-chain amino acid aminotransferase: KH389_09750.
6. New starting compound: 2-Oxobutanoate => (S)-2-Aceto-2-hydroxybutanoate. Pyruvate + 2-Oxobutanoate <=> (S)-2-Aceto-2-hydroxybutanoate + CO2 (R08648, EC 2.2.1.6). Catalysed by acetolactate synthase I/II/III large subunit: KH389_11305, KH389_11570, KH389_21500, KH389_22970; acetolactate synthase I/III small subunit: ilvN.
7. (S)-2-Aceto-2-hydroxybutanoate <=> (R)-3-Hydroxy-3-methyl-2-oxopentanoate (R05069, EC 1.1.1.86). Catalysed by ketol-acid reductoisomerase: ilvC.
8. (R)-3-Hydroxy-3-methyl-2-oxopentanoate => (R)-2,3-Dihydroxy-3-methylpentanoate. (R)-2,3-Dihydroxy-3-methylpentanoate + NADP+ <=> (R)-3-Hydroxy-3-methyl-2-oxopentanoate + NADPH + H+ (R05068, EC 1.1.1.86). Catalysed by ketol-acid reductoisomerase: ilvC.
9. (R)-2,3-Dihydroxy-3-methylpentanoate => (S)-3-Methyl-2-oxopentanoic acid. (R)-2,3-Dihydroxy-3-methylpentanoate <=> (S)-3-Methyl-2-oxopentanoic acid + H2O (R05070, EC 4.2.1.9). Catalysed by dihydroxy-acid dehydratase: ilvD.
10. (S)-3-Methyl-2-oxopentanoic acid <=> L-Isoleucine. L-Isoleucine + 2-Oxoglutarate <=> (S)-3-Methyl-2-oxopentanoic acid + L-Glutamate (R02199, EC 2.6.1.42). Catalysed by branched-chain amino acid aminotransferase: KH389_09750.

## Lysine biosynthesis, succinyl-DAP pathway, aspartate => lysine (module M00016, complete in this genome)
1. L-Aspartate => 4-Phospho-L-aspartate. ATP + L-Aspartate <=> ADP + 4-Phospho-L-aspartate (R00480, EC 2.7.2.4). Catalysed by aspartate kinase: KH389_08115.
2. 4-Phospho-L-aspartate => L-Aspartate 4-semialdehyde. L-Aspartate 4-semialdehyde + Orthophosphate + NADP+ <=> 4-Phospho-L-aspartate + NADPH + H+ (R02291, EC 1.2.1.11). Catalysed by aspartate-semialdehyde dehydrogenase: asd (KH389_19140).
3. L-Aspartate 4-semialdehyde => (2S,4S)-4-Hydroxy-2,3,4,5-tetrahydrodipicolinate. L-Aspartate 4-semialdehyde + Pyruvate <=> (2S,4S)-4-Hydroxy-2,3,4,5-tetrahydrodipicolinate + H2O (R10147, EC 4.3.3.7). Catalysed by 4-hydroxy-tetrahydrodipicolinate synthase: dapA (KH389_07430), KH389_14920.
4. (2S,4S)-4-Hydroxy-2,3,4,5-tetrahydrodipicolinate => 2,3,4,5-Tetrahydrodipicolinate. 2,3,4,5-Tetrahydrodipicolinate + NAD+ + H2O <=> (2S,4S)-4-Hydroxy-2,3,4,5-tetrahydrodipicolinate + NADH + H+ (R04198, EC 1.17.1.8). Catalysed by 4-hydroxy-tetrahydrodipicolinate reductase: dapB (KH389_23220). Alternatively: 2,3,4,5-Tetrahydrodipicolinate + NADP+ + H2O <=> (2S,4S)-4-Hydroxy-2,3,4,5-tetrahydrodipicolinate + NADPH + H+ (R04199, EC 1.17.1.8). Catalysed by 4-hydroxy-tetrahydrodipicolinate reductase: dapB.
5. 2,3,4,5-Tetrahydrodipicolinate => N-Succinyl-2-L-amino-6-oxoheptanedioate. Succinyl-CoA + 2,3,4,5-Tetrahydrodipicolinate + H2O <=> CoA + N-Succinyl-2-L-amino-6-oxoheptanedioate (R04365, EC 2.3.1.117). Catalysed by 2,3,4,5-tetrahydropyridine-2,6-dicarboxylate N-succinyltransferase: dapD (KH389_05900).
6. N-Succinyl-2-L-amino-6-oxoheptanedioate => N-Succinyl-LL-2,6-diaminoheptanedioate. N-Succinyl-LL-2,6-diaminoheptanedioate + 2-Oxoglutarate <=> N-Succinyl-2-L-amino-6-oxoheptanedioate + L-Glutamate (R04475, EC 2.6.1.17). Catalysed by acetylornithine/N-succinyldiaminopimelate aminotransferase: KH389_24800; N-succinyldiaminopimelate aminotransferase: dapC (KH389_05925).
7. N-Succinyl-LL-2,6-diaminoheptanedioate => LL-2,6-Diaminoheptanedioate. N-Succinyl-LL-2,6-diaminoheptanedioate + H2O <=> Succinate + LL-2,6-Diaminoheptanedioate (R02734, EC 3.5.1.18). Catalysed by succinyl-diaminopimelate desuccinylase: dapE (KH389_05875).
8. LL-2,6-Diaminoheptanedioate <=> meso-2,6-Diaminoheptanedioate (R02735, EC 5.1.1.7). Catalysed by diaminopimelate epimerase: dapF (KH389_26150).
9. meso-2,6-Diaminoheptanedioate => L-Lysine. meso-2,6-Diaminoheptanedioate <=> L-Lysine + CO2 (R00451, EC 4.1.1.20). Catalysed by diaminopimelate decarboxylase: KH389_15330, lysA (KH389_26145).

## Methionine biosynthesis, aspartate => homoserine => methionine (module M00017, complete in this genome)
1. L-Aspartate => 4-Phospho-L-aspartate. Reaction R00480 (KH389_08115), as in step 1 of module M00016.
2. 4-Phospho-L-aspartate => L-Aspartate 4-semialdehyde. Reaction R02291 (asd), as in step 2 of module M00016.
3. L-Aspartate 4-semialdehyde => L-Homoserine. L-Homoserine + NAD+ <=> L-Aspartate 4-semialdehyde + NADH + H+ (R01773, EC 1.1.1.3). Catalysed by homoserine dehydrogenase: KH389_05620. Alternatively: L-Homoserine + NADP+ <=> L-Aspartate 4-semialdehyde + NADPH + H+ (R01775, EC 1.1.1.3). Catalysed by homoserine dehydrogenase: KH389_05620.
4. L-Homoserine => O-Succinyl-L-homoserine. Succinyl-CoA + L-Homoserine <=> CoA + O-Succinyl-L-homoserine (R01777, EC 2.3.1.46). Catalysed by homoserine O-acetyltransferase/O-succinyltransferase: KH389_25415.
5. O-Succinyl-L-homoserine => L-Cystathionine. O-Succinyl-L-homoserine + L-Cysteine <=> L-Cystathionine + Succinate (R03260, EC 2.5.1.48). Catalysed by cystathionine gamma-synthase: KH389_07460.
6. From the product of step 3: L-Homoserine => O-Phospho-L-homoserine. ATP + L-Homoserine <=> ADP + O-Phospho-L-homoserine (R01771, EC 2.7.1.39). Catalysed by phosphoserine / homoserine phosphotransferase: thrH (KH389_09625); homoserine kinase type II: KH389_00355.
7. O-Phospho-L-homoserine => L-Cystathionine. Reaction R13363.
8. L-Cystathionine => L-Homocysteine. L-Cystathionine + H2O <=> L-Homocysteine + Ammonia + Pyruvate (R01286, EC 4.4.1.13). Catalysed by cysteine-S-conjugate beta-lyase: metC (KH389_16100), metC (KH389_17460).
9. L-Homocysteine => L-Methionine. 5-Methyltetrahydrofolate + L-Homocysteine <=> Tetrahydrofolate + L-Methionine (R00946, EC 2.1.1.13). Catalysed by 5-methyltetrahydrofolate--homocysteine methyltransferase: metH (KH389_11135). Alternatively: 5-Methyltetrahydropteroyltri-L-glutamate + L-Homocysteine <=> Tetrahydropteroyltri-L-glutamate + L-Methionine (R04405, EC 2.1.1.14). Catalysed by 5-methyltetrahydropteroyltriglutamate--homocysteine methyltransferase: metE (KH389_03900), KH389_15975, KH389_15985.

## Shikimate pathway, phosphoenolpyruvate + erythrose-4P => chorismate (module M00022, complete in this genome)
1. Phosphoenolpyruvate + D-Erythrose 4-phosphate => 2-Dehydro-3-deoxy-D-arabino-heptonate 7-phosphate. Phosphoenolpyruvate + D-Erythrose 4-phosphate + H2O <=> 2-Dehydro-3-deoxy-D-arabino-heptonate 7-phosphate + Orthophosphate (R01826, EC 2.5.1.54). Catalysed by 3-deoxy-7-phosphoheptulonate synthase: KH389_09600, KH389_13300, KH389_19510.
2. 2-Dehydro-3-deoxy-D-arabino-heptonate 7-phosphate => 3-Dehydroquinate. 2-Dehydro-3-deoxy-D-arabino-heptonate 7-phosphate <=> 3-Dehydroquinate + Orthophosphate (R03083, EC 4.2.3.4). Catalysed by 3-dehydroquinate synthase: aroB (KH389_25320).
3. 3-Dehydroquinate => 3-Dehydroshikimate. 3-Dehydroquinate <=> 3-Dehydroshikimate + H2O (R03084, EC 4.2.1.10). Catalysed by 3-dehydroquinate dehydratase II: aroQ (KH389_02895), aroQ (KH389_10380).
4. 3-Dehydroshikimate => Shikimate. Shikimate + NADP+ <=> 3-Dehydroshikimate + NADPH + H+ (R02413, EC 1.1.1.25). Catalysed by shikimate dehydrogenase: aroE (KH389_00135).
5. Shikimate => Shikimate 3-phosphate. ATP + Shikimate <=> ADP + Shikimate 3-phosphate (R02412, EC 2.7.1.71). Catalysed by shikimate kinase: aroK (KH389_25325).
6. Shikimate 3-phosphate => 5-O-(1-Carboxyvinyl)-3-phosphoshikimate. Phosphoenolpyruvate + Shikimate 3-phosphate <=> Orthophosphate + 5-O-(1-Carboxyvinyl)-3-phosphoshikimate (R03460, EC 2.5.1.19). Catalysed by cyclohexadieny/prephenate dehydrogenase / 3-phosphoshikimate 1-carboxyvinyltransferase: KH389_19865.
7. 5-O-(1-Carboxyvinyl)-3-phosphoshikimate => Chorismate. 5-O-(1-Carboxyvinyl)-3-phosphoshikimate <=> Chorismate + Orthophosphate (R01714, EC 4.2.3.5). Catalysed by chorismate synthase: aroC (KH389_19670).

## Histidine biosynthesis, PRPP => histidine (module M00026, complete in this genome)
1. 5-Phospho-alpha-D-ribose 1-diphosphate => 1-(5-Phospho-D-ribosyl)-ATP. 1-(5-Phospho-D-ribosyl)-ATP + Diphosphate <=> ATP + 5-Phospho-alpha-D-ribose 1-diphosphate (R01071, EC 2.4.2.17). Catalysed by ATP phosphoribosyltransferase: KH389_05100.
2. 1-(5-Phospho-D-ribosyl)-ATP => Phosphoribosyl-AMP. 1-(5-Phospho-D-ribosyl)-ATP + H2O <=> Phosphoribosyl-AMP + Diphosphate (R04035, EC 3.6.1.31). Catalysed by phosphoribosyl-ATP pyrophosphohydrolase: KH389_01840.
3. Phosphoribosyl-AMP => 5-(5-Phospho-D-ribosylaminoformimino)-1-(5-phosphoribosyl)-imidazole-4-carboxamide. Phosphoribosyl-AMP + H2O <=> 5-(5-Phospho-D-ribosylaminoformimino)-1-(5-phosphoribosyl)-imidazole-4-carboxamide (R04037, EC 3.5.4.19). Catalysed by phosphoribosyl-AMP cyclohydrolase: hisI (KH389_01845).
4. 5-(5-Phospho-D-ribosylaminoformimino)-1-(5-phosphoribosyl)-imidazole-4-carboxamide <=> N-(5'-Phospho-D-1'-ribulosylformimino)-5-amino-1-(5''-phospho-D-ribosyl)-4-imidazolecarboxamide (R04640, EC 5.3.1.16). Catalysed by phosphoribosylformimino-5-aminoimidazole carboxamide ribotide isomerase: hisA (KH389_01605).
5. N-(5'-Phospho-D-1'-ribulosylformimino)-5-amino-1-(5''-phospho-D-ribosyl)-4-imidazolecarboxamide => D-erythro-1-(Imidazol-4-yl)glycerol 3-phosphate. N-(5'-Phospho-D-1'-ribulosylformimino)-5-amino-1-(5''-phospho-D-ribosyl)-4-imidazolecarboxamide + L-Glutamine <=> D-erythro-1-(Imidazol-4-yl)glycerol 3-phosphate + 1-(5'-Phosphoribosyl)-5-amino-4-imidazolecarboxamide + L-Glutamate (R04558, EC 4.3.2.10). Catalysed by imidazole glycerol-phosphate synthase subunit HisF: hisF (KH389_01610); imidazole glycerol-phosphate synthase subunit HisH: hisH (KH389_01595).
6. D-erythro-1-(Imidazol-4-yl)glycerol 3-phosphate => 3-(Imidazol-4-yl)-2-oxopropyl phosphate. D-erythro-1-(Imidazol-4-yl)glycerol 3-phosphate <=> 3-(Imidazol-4-yl)-2-oxopropyl phosphate + H2O (R03457, EC 4.2.1.19). Catalysed by imidazoleglycerol-phosphate dehydratase: hisB (KH389_01590).
7. 3-(Imidazol-4-yl)-2-oxopropyl phosphate => L-Histidinol phosphate. L-Histidinol phosphate + 2-Oxoglutarate <=> 3-(Imidazol-4-yl)-2-oxopropyl phosphate + L-Glutamate (R03243, EC 2.6.1.9). Catalysed by histidinol-phosphate aminotransferase: KH389_05110.
8. L-Histidinol phosphate => L-Histidinol. Reaction R03013.
9. L-Histidinol => L-Histidinal. L-Histidinol + NAD+ <=> L-Histidinal + NADH + H+ (R03012, EC 1.1.1.23). Catalysed by histidinol dehydrogenase: hisD (KH389_05105).
10. L-Histidinal => L-Histidine. L-Histidinal + H2O + NAD+ <=> L-Histidine + NADH + H+ (R01163, EC 1.1.1.23). Catalysed by histidinol dehydrogenase: hisD.

## Tryptophan biosynthesis, chorismate => tryptophan (module M00023, complete in this genome)
1. Chorismate => Anthranilate. Chorismate + Ammonia <=> Anthranilate + Pyruvate + H2O (R00985, EC 4.1.3.27). Catalysed by anthranilate synthase component I: KH389_24525; anthranilate synthase component II: KH389_24520. Alternatively: Chorismate + L-Glutamine <=> Anthranilate + Pyruvate + L-Glutamate (R00986, EC 4.1.3.27). Catalysed by anthranilate synthase component I: KH389_24525; anthranilate synthase component II: KH389_24520.
2. Anthranilate => N-(5-Phospho-D-ribosyl)anthranilate. N-(5-Phospho-D-ribosyl)anthranilate + Diphosphate <=> Anthranilate + 5-Phospho-alpha-D-ribose 1-diphosphate (R01073, EC 2.4.2.18). Catalysed by anthranilate phosphoribosyltransferase: trpD (KH389_24515).
3. N-(5-Phospho-D-ribosyl)anthranilate <=> 1-(2-Carboxyphenylamino)-1-deoxy-D-ribulose 5-phosphate (R03509, EC 5.3.1.24). Catalysed by phosphoribosylanthranilate isomerase: KH389_19120.
4. 1-(2-Carboxyphenylamino)-1-deoxy-D-ribulose 5-phosphate => Indoleglycerol phosphate. 1-(2-Carboxyphenylamino)-1-deoxy-D-ribulose 5-phosphate <=> Indoleglycerol phosphate + CO2 + H2O (R03508, EC 4.1.1.48). Catalysed by indole-3-glycerol phosphate synthase: trpC (KH389_24510).
5. Indoleglycerol phosphate => L-Tryptophan. L-Serine + Indoleglycerol phosphate <=> L-Tryptophan + D-Glyceraldehyde 3-phosphate + H2O (R02722, EC 4.2.1.20). Catalysed by tryptophan synthase alpha chain: trpA (KH389_00155); tryptophan synthase beta chain: trpB (KH389_00160).

## Ornithine biosynthesis, glutamate => ornithine (module M00028, complete in this genome)
1. L-Glutamate => N-Acetyl-L-glutamate. Acetyl-CoA + L-Glutamate <=> CoA + N-Acetyl-L-glutamate (R00259, EC 2.3.1.1). Catalysed by glutamate N-acetyltransferase / amino-acid N-acetyltransferase: argJ (KH389_21960); amino-acid N-acetyltransferase: argA (KH389_25795).
2. N-Acetyl-L-glutamate => N-Acetyl-L-glutamate 5-phosphate. ATP + N-Acetyl-L-glutamate <=> ADP + N-Acetyl-L-glutamate 5-phosphate (R02649, EC 2.7.2.8). Catalysed by acetylglutamate kinase: argB (KH389_26540).
3. N-Acetyl-L-glutamate 5-phosphate => N-Acetyl-L-glutamate 5-semialdehyde. N-Acetyl-L-glutamate 5-semialdehyde + Orthophosphate + NADP+ <=> N-Acetyl-L-glutamate 5-phosphate + NADPH + H+ (R03443, EC 1.2.1.38). Catalysed by N-acetyl-gamma-glutamyl-phosphate reductase: argC (KH389_14545), argC (KH389_24450).
4. N-Acetyl-L-glutamate 5-semialdehyde => N-Acetylornithine. N-Acetylornithine + 2-Oxoglutarate <=> N-Acetyl-L-glutamate 5-semialdehyde + L-Glutamate (R02283, EC 2.6.1.11). Catalysed by acetylornithine/N-succinyldiaminopimelate aminotransferase: KH389_24800.
5. N-Acetylornithine => L-Ornithine. N-Acetylornithine + H2O <=> Acetate + L-Ornithine (R00669, EC 3.5.1.16). Catalysed by acetylornithine deacetylase: argE (KH389_13105), argE (KH389_25800). Alternatively: N-Acetylornithine + L-Glutamate <=> L-Ornithine + N-Acetyl-L-glutamate (R02282, EC 2.3.1.35). Catalysed by glutamate N-acetyltransferase / amino-acid N-acetyltransferase: argJ.

## Glycolysis, core module involving three-carbon compounds (module M00002, complete in this genome)
1. Glycerone phosphate <=> D-Glyceraldehyde 3-phosphate. D-Glyceraldehyde 3-phosphate <=> Glycerone phosphate (R01015, EC 5.3.1.1). Catalysed by triosephosphate isomerase (TIM): tpiA (KH389_23170).
2. D-Glyceraldehyde 3-phosphate <=> 3-Phospho-D-glyceroyl phosphate. D-Glyceraldehyde 3-phosphate + Orthophosphate + NAD+ <=> 3-Phospho-D-glyceroyl phosphate + NADH + H+ (R01061, EC 1.2.1.12). Catalysed by glyceraldehyde 3-phosphate dehydrogenase (phosphorylating): gap (KH389_05275), KH389_18490.
3. 3-Phospho-D-glyceroyl phosphate <=> 3-Phospho-D-glycerate. ATP + 3-Phospho-D-glycerate <=> ADP + 3-Phospho-D-glyceroyl phosphate (R01512, EC 2.7.2.3). Catalysed by phosphoglycerate kinase: KH389_02110.
4. 3-Phospho-D-glycerate <=> 2-Phospho-D-glycerate. 2-Phospho-D-glycerate <=> 3-Phospho-D-glycerate (R01518, EC 5.4.2.12). Catalysed by 2,3-bisphosphoglycerate-independent phosphoglycerate mutase: gpmI (KH389_01640).
5. 2-Phospho-D-glycerate <=> Phosphoenolpyruvate. 2-Phospho-D-glycerate <=> Phosphoenolpyruvate + H2O (R00658, EC 4.2.1.11). Catalysed by enolase 1/2/3: eno (KH389_06040).
6. Phosphoenolpyruvate => Pyruvate. ATP + Pyruvate <=> ADP + Phosphoenolpyruvate (R00200, EC 2.7.1.40). Catalysed by pyruvate kinase: pyk (KH389_08725), pyk (KH389_21725).

## Pentose phosphate pathway, non-oxidative phase, fructose-6P => ribose-5P (module M00007, complete in this genome)
1. D-Fructose 6-phosphate + D-Glyceraldehyde 3-phosphate <=> D-Erythrose 4-phosphate + D-Xylulose 5-phosphate (R01067, EC 2.2.1.1). Catalysed by transketolase: tkt (KH389_02100).
2. D-Erythrose 4-phosphate + D-Fructose 6-phosphate <=> Sedoheptulose 7-phosphate + D-Glyceraldehyde 3-phosphate. Sedoheptulose 7-phosphate + D-Glyceraldehyde 3-phosphate <=> D-Erythrose 4-phosphate + D-Fructose 6-phosphate (R08575, EC 2.2.1.2). Catalysed by transaldolase: tal (KH389_18395).
3. Sedoheptulose 7-phosphate + D-Glyceraldehyde 3-phosphate <=> D-Ribose 5-phosphate + D-Xylulose 5-phosphate (R01641, EC 2.2.1.1). Catalysed by transketolase: tkt.
4. D-Xylulose 5-phosphate <=> D-Ribulose 5-phosphate. D-Ribulose 5-phosphate <=> D-Xylulose 5-phosphate (R01529, EC 5.1.3.1). Catalysed by ribulose-phosphate 3-epimerase: rpe (KH389_15315), rpe (KH389_24535).
5. D-Ribulose 5-phosphate <=> D-Ribose 5-phosphate. D-Ribose 5-phosphate <=> D-Ribulose 5-phosphate (R01056, EC 5.3.1.6). Catalysed by ribose 5-phosphate isomerase A: rpiA (KH389_25680).

## Serine biosynthesis, glycerate-3P => serine (module M00020, complete in this genome)
1. 3-Phospho-D-glycerate <=> 3-Phosphonooxypyruvate. 3-Phospho-D-glycerate + NAD+ <=> 3-Phosphonooxypyruvate + NADH + H+ (R01513, EC 1.1.1.95). Catalysed by D-3-phosphoglycerate dehydrogenase / 2-oxoglutarate reductase: serA (KH389_25705).
2. 3-Phosphonooxypyruvate <=> O-Phospho-L-serine. O-Phospho-L-serine + 2-Oxoglutarate <=> 3-Phosphonooxypyruvate + L-Glutamate (R04173, EC 2.6.1.52). Catalysed by phosphoserine aminotransferase: serC (KH389_19875).
3. O-Phospho-L-serine => L-Serine. O-Phospho-L-serine + H2O <=> L-Serine + Orthophosphate (R00582, EC 3.1.3.3). Catalysed by phosphoserine phosphatase: serB (KH389_02355); phosphoserine / homoserine phosphotransferase: thrH.

## Phenylalanine biosynthesis, chorismate => phenylpyruvate => phenylalanine (module M00024, complete in this genome)
1. Chorismate <=> Prephenate (R01715, EC 5.4.99.5). Catalysed by chorismate mutase / prephenate dehydratase: pheA (KH389_19870).
2. Prephenate => Phenylpyruvate. Prephenate <=> Phenylpyruvate + H2O + CO2 (R01373, EC 4.2.1.51). Catalysed by chorismate mutase / prephenate dehydratase: pheA.
3. Phenylpyruvate => L-Phenylalanine. L-Phenylalanine + 2-Oxoglutarate <=> Phenylpyruvate + L-Glutamate (R00694, EC 2.6.1.1, 2.6.1.57, 2.6.1.9). Catalysed by aspartate aminotransferase: KH389_11290; aspartate aminotransferase: KH389_08015; histidinol-phosphate aminotransferase: KH389_05110; aromatic-amino-acid transaminase: KH389_13725, KH389_19240.

## Tyrosine biosynthesis, chorismate => arogenate => tyrosine (module M00040, complete in this genome)
1. Chorismate => Prephenate. Reaction R01715 (pheA), as in step 1 of module M00024.
2. Prephenate => L-Arogenate. Oxaloacetate + L-Arogenate <=> L-Aspartate + Prephenate (R01731, EC 2.6.1.57). Catalysed by aromatic-amino-acid transaminase: KH389_13725, KH389_19240.
3. L-Arogenate => L-Tyrosine. L-Arogenate + NAD+ <=> L-Tyrosine + CO2 + NADH + H+ (R00732, EC 1.3.1.43). Catalysed by cyclohexadieny/prephenate dehydrogenase / 3-phosphoshikimate 1-carboxyvinyltransferase: KH389_19865.

## Citrate cycle, first carbon oxidation, oxaloacetate => 2-oxoglutarate (module M00010, complete in this genome)
1. Oxaloacetate + Acetyl-CoA => Citrate. Citrate + CoA <=> Acetyl-CoA + H2O + Oxaloacetate (R00351, EC 2.3.3.1, 2.3.3.5). Catalysed by citrate synthase: gltA (KH389_09300); 2-methylcitrate synthase: prpC (KH389_09660).
2. Citrate => Isocitrate. Citrate <=> cis-Aconitate + H2O (R01325, EC 4.2.1.3). Catalysed by aconitate hydratase: acnA (KH389_18690); aconitate hydratase 2 / 2-methylisocitrate dehydratase: acnB (KH389_09680). Then: Isocitrate <=> cis-Aconitate + H2O (R01900, EC 4.2.1.3). Catalysed by aconitate hydratase: acnA; aconitate hydratase 2 / 2-methylisocitrate dehydratase: acnB. Alternatively: Citrate <=> Isocitrate (R01324, EC 4.2.1.3). Catalysed by aconitate hydratase: acnA; aconitate hydratase 2 / 2-methylisocitrate dehydratase: acnB.
3. Isocitrate => 2-Oxoglutarate. Isocitrate + NADP+ <=> Oxalosuccinate + NADPH + H+ (R01899, EC 1.1.1.42). Catalysed by isocitrate dehydrogenase: icd (KH389_16460), KH389_16465. Then: Oxalosuccinate <=> 2-Oxoglutarate + CO2 (R00268, EC 1.1.1.42). Catalysed by isocitrate dehydrogenase: icd, KH389_16465. Alternatively: Isocitrate + NADP+ <=> 2-Oxoglutarate + CO2 + NADPH + H+ (R00267, EC 1.1.1.42). Catalysed by isocitrate dehydrogenase: icd, KH389_16465.

## Proline biosynthesis, glutamate => proline (module M00015, complete in this genome)
1. L-Glutamate => L-Glutamyl 5-phosphate. ATP + L-Glutamate <=> ADP + L-Glutamyl 5-phosphate (R00239, EC 2.7.2.11). Catalysed by glutamate 5-kinase: KH389_03730.
2. L-Glutamyl 5-phosphate => L-Glutamate 5-semialdehyde. L-Glutamate 5-semialdehyde + Orthophosphate + NADP+ <=> L-Glutamyl 5-phosphate + NADPH + H+ (R03313, EC 1.2.1.41). Catalysed by glutamate-5-semialdehyde dehydrogenase: KH389_23645.
3. L-Glutamate 5-semialdehyde => (S)-1-Pyrroline-5-carboxylate. L-Glutamate 5-semialdehyde <=> (S)-1-Pyrroline-5-carboxylate + H2O (R03314). Non-enzymatic.
4. (S)-1-Pyrroline-5-carboxylate => L-Proline. L-Proline + NADP+ <=> (S)-1-Pyrroline-5-carboxylate + NADPH + H+ (R01251, EC 1.5.1.2). Catalysed by pyrroline-5-carboxylate reductase: KH389_25405.

## Arginine biosynthesis, ornithine => arginine (module M00844, complete in this genome)
1. Carbamoyl phosphate + L-Ornithine => L-Citrulline. Carbamoyl phosphate + L-Ornithine <=> Orthophosphate + L-Citrulline (R01398, EC 2.1.3.3). Catalysed by ornithine carbamoyltransferase: KH389_05225, argF (KH389_21000).
2. L-Citrulline + L-Aspartate => N-(L-Arginino)succinate. ATP + L-Citrulline + L-Aspartate <=> AMP + Diphosphate + N-(L-Arginino)succinate (R01954, EC 6.3.4.5). Catalysed by argininosuccinate synthase: KH389_20955.
3. N-(L-Arginino)succinate => L-Arginine + Fumarate. N-(L-Arginino)succinate <=> Fumarate + L-Arginine (R01086, EC 4.3.2.1). Catalysed by argininosuccinate lyase: argH (KH389_26100).

## Cysteine biosynthesis, serine => cysteine (module M00021, complete in this genome)
1. L-Serine => O-Acetyl-L-serine. L-Serine + Acetyl-CoA <=> O-Acetyl-L-serine + CoA (R00586, EC 2.3.1.30). Catalysed by serine O-acetyltransferase: KH389_00980, cysE (KH389_04645).
2. O-Acetyl-L-serine + Hydrogen sulfide => L-Cysteine. O-Acetyl-L-serine + Hydrogen sulfide <=> L-Cysteine + Acetate (R00897, EC 2.5.1.47). Catalysed by cysteine synthase: cysK (KH389_07590), KH389_17345.

## Cysteine biosynthesis, homocysteine + serine => cysteine (module M00338, complete in this genome)
1. L-Serine + L-Homocysteine => L-Cystathionine. L-Serine + L-Homocysteine <=> L-Cystathionine + H2O (R01290, EC 4.2.1.22). Catalysed by cystathionine beta-synthase: KH389_03895.
2. L-Cystathionine => L-Cysteine. L-Cystathionine + H2O <=> L-Cysteine + Ammonia + 2-Oxobutanoate (R01001, EC 4.4.1.1). Catalysed by cystathionine gamma-lyase: KH389_03890.

## Tyrosine biosynthesis, chorismate => HPP => tyrosine (module M00025, partly present)
1. Chorismate => Prephenate. Reaction R01715 (pheA), as in step 1 of module M00024.
2. Prephenate => 3-(4-Hydroxyphenyl)pyruvate. Prephenate + NAD+ <=> 3-(4-Hydroxyphenyl)pyruvate + CO2 + NADH + H+ (R01728, EC 1.3.1.12). Catalysed by cyclohexadieny/prephenate dehydrogenase / 3-phosphoshikimate 1-carboxyvinyltransferase: KH389_19865.
3. 3-(4-Hydroxyphenyl)pyruvate => L-Tyrosine. L-Tyrosine + 2-Oxoglutarate <=> 3-(4-Hydroxyphenyl)pyruvate + L-Glutamate (R00734, EC 2.6.1.1, 2.6.1.57, 2.6.1.9). Catalysed by aspartate aminotransferase: KH389_11290; aspartate aminotransferase: KH389_08015; histidinol-phosphate aminotransferase: KH389_05110; aromatic-amino-acid transaminase: KH389_13725, KH389_19240.

## Isoleucine biosynthesis, pyruvate => 2-oxobutanoate (module M00535, partly present)
1. Pyruvate => (R)-2-Methylmalate. Reaction R07399.
2. (R)-2-Methylmalate => 2-Methylmaleate. (R)-2-Methylmalate <=> 2-Methylmaleate + H2O (R03896, EC 4.2.1.35). Catalysed by 3-isopropylmalate/(R)-2-methylmalate dehydratase large subunit: leuC (KH389_19160); 3-isopropylmalate/(R)-2-methylmalate dehydratase small subunit: leuD (KH389_19155).
3. 2-Methylmaleate => D-erythro-3-Methylmalate. 2-Methylmaleate + H2O <=> D-erythro-3-Methylmalate (R03898, EC 4.2.1.35). Catalysed by 3-isopropylmalate/(R)-2-methylmalate dehydratase large subunit: leuC; 3-isopropylmalate/(R)-2-methylmalate dehydratase small subunit: leuD.
4. D-erythro-3-Methylmalate => 2-Oxobutanoate. 2-Oxobutanoate + CO2 + NADH + H+ <=> D-erythro-3-Methylmalate + NAD+ (R00994, EC 1.1.1.85). Catalysed by 3-isopropylmalate dehydrogenase: leuB (KH389_19145).

## Further reactions
  N-Acetyl-L-citrulline => L-Citrulline. N-Acetyl-L-citrulline + H2O <=> Acetate + L-Citrulline (R09107, EC 3.5.1.16). Catalysed by acetylornithine deacetylase: argE.
  L-Threonine => 2-Oxobutanoate. L-Threonine <=> 2-Oxobutanoate + Ammonia (R00996, EC 4.3.1.19). Catalysed by threonine dehydratase: KH389_07675, ilvA (KH389_13665), ilvA (KH389_25675); L-serine/L-threonine ammonia-lyase: KH389_13065.
  L-Methionine => S-Adenosyl-L-methionine. Orthophosphate + Diphosphate + S-Adenosyl-L-methionine <=> ATP + L-Methionine + H2O (R00177, EC 2.5.1.6). Catalysed by S-adenosylmethionine synthetase: metK (KH389_02090).
  O-Phospho-L-homoserine => L-Threonine. O-Phospho-L-homoserine + H2O <=> L-Threonine + Orthophosphate (R01466, EC 4.2.3.1). Catalysed by threonine synthase: KH389_05625.
  D-Fructose 1,6-bisphosphate <=> D-Glyceraldehyde 3-phosphate. D-Fructose 1,6-bisphosphate <=> Glycerone phosphate + D-Glyceraldehyde 3-phosphate (R01068, EC 4.1.2.13). Catalysed by fructose-bisphosphate aldolase, class II: fba (KH389_02125).
  L-Arogenate => L-Phenylalanine. L-Arogenate <=> L-Phenylalanine + H2O + CO2 (R00691, EC 4.2.1.51). Catalysed by chorismate mutase / prephenate dehydratase: pheA.
  D-Ribose 5-phosphate => 5-Phospho-alpha-D-ribose 1-diphosphate. ATP + D-Ribose 5-phosphate <=> AMP + 5-Phospho-alpha-D-ribose 1-diphosphate (R01049, EC 2.7.6.1). Catalysed by ribose-phosphate pyrophosphokinase: KH389_03925.
  L-Aspartate 4-semialdehyde => L-2,4-Diaminobutanoate. L-Glutamate + L-Aspartate 4-semialdehyde <=> 2-Oxoglutarate + L-2,4-Diaminobutanoate (R06977, EC 2.6.1.76). Catalysed by diaminobutyrate-2-oxoglutarate transaminase: KH389_09095.
  Pyruvate => Oxaloacetate. ATP + Pyruvate + HCO3- <=> ADP + Orthophosphate + Oxaloacetate (R00344, EC 6.4.1.1). Catalysed by pyruvate carboxylase subunit A: KH389_26860; pyruvate carboxylase subunit B: oadA (KH389_26855).
  3-Methyl-2-oxobutanoic acid => alpha-Isopropylmalate. alpha-Isopropylmalate + CoA <=> Acetyl-CoA + 3-Methyl-2-oxobutanoic acid + H2O (R01213, EC 2.3.3.13). Catalysed by 2-isopropylmalate synthase: leuA (KH389_05375), KH389_14780.
  alpha-Isopropylmalate => (2R,3S)-3-Isopropylmalate. (2R,3S)-3-Isopropylmalate <=> alpha-Isopropylmalate (R10170, EC 4.2.1.33). Catalysed by 3-isopropylmalate/(R)-2-methylmalate dehydratase large subunit: leuC; 3-isopropylmalate/(R)-2-methylmalate dehydratase small subunit: leuD.
  (2R,3S)-3-Isopropylmalate => 4-Methyl-2-oxopentanoate. (2R,3S)-3-Isopropylmalate + NAD+ <=> 4-Methyl-2-oxopentanoate + CO2 + NADH + H+ (R10052, EC 1.1.1.85). Catalysed by 3-isopropylmalate dehydrogenase: leuB.
  L-Aspartate <=> Oxaloacetate. L-Aspartate + 2-Oxoglutarate <=> Oxaloacetate + L-Glutamate (R00355, EC 2.6.1.1). Catalysed by aspartate aminotransferase: KH389_11290; aspartate aminotransferase: KH389_08015.
  L-Aspartate => L-Asparagine. ATP + L-Aspartate + L-Glutamine + H2O <=> AMP + Diphosphate + L-Asparagine + L-Glutamate (R00578, EC 6.3.5.4). Catalysed by asparagine synthase (glutamine-hydrolysing): KH389_19960.
  L-Glutamate => L-Glutamine. ATP + L-Glutamate + Ammonia <=> ADP + Orthophosphate + L-Glutamine (R00253, EC 6.3.1.2). Catalysed by glutamine synthetase: glnA (KH389_01680), KH389_07725, KH389_08230, KH389_16705, KH389_25785, KH389_25790, KH389_26585.
  L-Glutamine => L-Glutamate. 2 L-Glutamate + NADP+ <=> L-Glutamine + 2-Oxoglutarate + NADPH + H+ (R00114, EC 1.4.1.13). Catalysed by glutamate synthase (NADPH) large chain: gltB (KH389_25310); glutamate synthase (NADPH) small chain: KH389_25305.
  L-Threonine <=> Glycine. L-Threonine <=> Glycine + Acetaldehyde (R00751, EC 4.1.2.48). Catalysed by threonine aldolase: KH389_25080.
  Glycine <=> L-Serine. 5,10-Methylenetetrahydrofolate + Glycine + H2O <=> Tetrahydrofolate + L-Serine (R00945, EC 2.1.2.1). Catalysed by glycine hydroxymethyltransferase: KH389_03500, KH389_25075.
  L-Serine => Pyruvate. L-Serine <=> Pyruvate + Ammonia (R00220, EC 4.3.1.17, 4.3.1.19). Catalysed by L-serine dehydratase: KH389_05195, KH389_25185; threonine dehydratase: KH389_07675, ilvA; L-serine/L-threonine ammonia-lyase: KH389_13065.
  L-Ornithine => L-Proline. L-Ornithine <=> L-Proline + Ammonia (R00671, EC 4.3.1.12). Catalysed by ornithine cyclodeaminase: KH389_18225.
  2-Oxoglutarate <=> L-Glutamate. L-Alanine + 2-Oxoglutarate <=> Pyruvate + L-Glutamate (R00258, EC 2.6.1.2). Catalysed by alanine-synthesizing transaminase: KH389_19480.
  (S)-1-Pyrroline-5-carboxylate => L-Proline. L-Proline + NAD+ <=> (S)-1-Pyrroline-5-carboxylate + NADH + H+ (R01248, EC 1.5.1.2). Catalysed by pyrroline-5-carboxylate reductase: KH389_25405.
  O-Phospho-L-serine => L-Cysteine. O-Phospho-L-serine + Hydrogen sulfide <=> L-Cysteine + Orthophosphate (R07274, EC 2.5.1.47). Catalysed by cysteine synthase: cysK, KH389_17345.
  L-Phenylalanine => L-Tyrosine. Tetrahydrobiopterin + L-Phenylalanine + Oxygen <=> Dihydrobiopterin + L-Tyrosine + H2O (R01795, EC 1.14.16.1). Catalysed by phenylalanine-4-hydroxylase: KH389_08025.
  O-Acetyl-L-serine => S-Sulfo-L-cysteine. O-Acetyl-L-serine + Thiosulfate <=> S-Sulfo-L-cysteine + Acetate (R03132, EC 2.5.1.144). Catalysed by S-sulfo-L-cysteine synthase (O-acetyl-L-serine-dependent): cysM (KH389_20435).
  L-Histidinol => L-Histidine. L-Histidinol + 2 NAD+ + H2O <=> L-Histidine + 2 NADH + 2 H+ (R01158, EC 1.1.1.23). Catalysed by histidinol dehydrogenase: hisD.
  L-Leucine <=> 4-Methyl-2-oxopentanoate. L-Leucine + 2-Oxoglutarate <=> 4-Methyl-2-oxopentanoate + L-Glutamate (R01090, EC 2.6.1.42). Catalysed by branched-chain amino acid aminotransferase: KH389_09750.

## Modules complete in this genome
  Valine/isoleucine biosynthesis, pyruvate => valine / 2-oxobutanoate => isoleucine (M00019)
  Serine biosynthesis, glycerate-3P => serine (M00020)
  Cysteine biosynthesis, serine => cysteine (M00021)
  Shikimate pathway, phosphoenolpyruvate + erythrose-4P => chorismate (M00022)
  Tryptophan biosynthesis, chorismate => tryptophan (M00023)
  Phenylalanine biosynthesis, chorismate => phenylpyruvate => phenylalanine (M00024)
  Histidine biosynthesis, PRPP => histidine (M00026)
  Ornithine biosynthesis, glutamate => ornithine (M00028)
  Tyrosine biosynthesis, chorismate => arogenate => tyrosine (M00040)
  Cysteine biosynthesis, homocysteine + serine => cysteine (M00338)
  Citrate cycle, first carbon oxidation, oxaloacetate => 2-oxoglutarate (M00010)
  Glycolysis, core module involving three-carbon compounds (M00002)
  PRPP biosynthesis, ribose-5P => PRPP (M00005)
  Pentose phosphate pathway, non-oxidative phase, fructose-6P => ribose-5P (M00007)
  Proline biosynthesis, glutamate => proline (M00015)
  Lysine biosynthesis, succinyl-DAP pathway, aspartate => lysine (M00016)
  Methionine biosynthesis, aspartate => homoserine => methionine (M00017)
  Threonine biosynthesis, aspartate => homoserine => threonine (M00018)
  Isoleucine biosynthesis, threonine => 2-oxobutanoate => isoleucine (M00570)
  Leucine biosynthesis, 2-oxoisovalerate => 2-oxoisocaproate (M00432)
  Arginine biosynthesis, ornithine => arginine (M00844)
